Bosea (asaldivar93/cobra): Reactions with no subsystem (part 3 of 5)
Organism: an organism or community that the file does not name
1122 reactions and 2626 genes.

422. _6327_RXN
   OJZCATPXPWFLHF-HPUCEMLMSA-N + L-Lysine + ATP <-> H+ + Phosphate + UDP-N-acetylmuramoyl-L-alanyl-gamma-D-glutamyl-L-lysine + ADP  (cytosol)
   Genes: G-9473 or G-12446

423. _63210_RXN
   UDP-N-acetylmuramoyl-L-alanyl-gamma-D-glutamyl-L-lysine + D-Alanyl-D-alanine + ATP <-> H+ + UDP-N-acetylmuramoyl-L-alanyl-D-glutamyl-L-lysyl-D-alanyl-D-alanine + Phosphate + ADP  (cytosol)
   Genes: G-9475

424. _UDP_NACMURALGLDAPLIG_RXN
   OJZCATPXPWFLHF-HPUCEMLMSA-N + Meso-2,6-Diaminoheptanedioate + ATP <-> H+ + UDP-N-acetylmuramoyl-L-alanyl-D-gamma-glutamyl-meso-2,6-diaminopimelate + Phosphate + ADP  (cytosol)
   Genes: G185E-6366 or EG10621

425. _UDP_NACMURALGLDAPAALIG_RXN
   UDP-N-acetylmuramoyl-L-alanyl-D-gamma-glutamyl-meso-2,6-diaminopimelate + D-Alanyl-D-alanine + ATP <-> H+ + UDP-N-acetylmuramoyl-L-alanyl-D-glutamyl-meso-2,6-diaminopimeloyl-D-alanyl-D-alanine + Phosphate + ADP  (cytosol)
   Genes: G185E-6365 or EG10622

426. _RXN0_2361
   NQBRVZNDBBMBLJ-MQTLHLSBSA-K + (2S,6R)-2-azaniumyl-6-{[(4R)-4-{[(2S)-2-azaniumylpropanoyl]amino}-4-carboxylatobutanoyl]amino}heptanedioate + ATP <-> H+ + UDP-N-acetylmuramoyl-L-alanyl-D-gamma-glutamyl-meso-2,6-diaminopimelate + ADP + Phosphate  (cytosol)
   Genes: G-55109 or EG12440

427. _R101_RXN
   L-Aspartate 4-semialdehyde + L-Glutamate -> L-2,4-Diaminobutanoate + 2-Oxoglutarate  (cytosol)
   Genes: G-130 or G-18 or G-11721 or G-11911 or G-12135 or G-58273

428. _PSERTRANSAMPYR_RXN
   2-Oxo-3-hydroxy-4-phosphobutanoate + L-Glutamate <-> O-Phospho-4-hydroxy-L-threonine + 2-Oxoglutarate  (cytosol)
   Genes: HS05946 or EG10946

429. _TYROSINE_AMINOTRANSFERASE_RXN
   L-Tyrosine + 2-Oxoglutarate <-> 3-(4-Hydroxyphenyl)pyruvate + L-Glutamate  (cytosol)
   Genes: HS06761 or G-9315 or G-11537 or YGL202W or G-27194 or YHR137W or G-58769 or G-272 or EG11040 or EG10096

430. _RXN_13596
   FQYJGWJSECSVLP-AZKAKUJRSA-K + L-Glutamate -> (2S,3S,4R,5R,6R)-5-(acetylamino)-4-ammonio-6-({[({[(2R,3S,4R,5R)-5-(2,4-dioxo-3,4-dihydropyrimidin-1(2H)-yl)-3,4-dihydroxytetrahydrofuran-2-yl]methoxy}phosphinato)oxy]phosphinato}oxy)-3-hydroxytetrahydro-2H-pyran-2-carboxylate + 2-Oxoglutarate  (cytosol)
   Genes: G-15294

431. _BRANCHED_CHAINAMINOTRANSFERVAL_RXN
   L-Glutamate + 3-Methyl-2-oxobutanoate <-> L-Valine + 2-Oxoglutarate  (cytosol)
   Genes: G-9096 or YHR208W or G-9241 or EG10497

432. _RXN_10814
   2-oxo-3-phenylpropanoate + L-Glutamate <-> L-Phenylalanine + 2-Oxoglutarate  (cytosol)
   Genes: G-11507 or G-17922 or G-17921 or YGL202W or G-276 or G-272 or EG11040 or EG10096 or EG10497

433. _ASPAMINOTRANS_RXN
   Oxaloacetate + L-Glutamate <-> 1-deoxy-1-(N6-lysino)-D-fructose + 2-Oxoglutarate  (cytosol)
   Genes: G-9576 or G-9912 or G-9913 or YLR027C or G-9927 or G-9928 or G-12236 or G-15379 or EG10096

434. _GLUTAMATE_SYNTHASE_FERREDOXIN_RXN
   2-Oxoglutarate + L-Glutamine + 2 H+ + 2 Reduced ferredoxin -> 2 L-Glutamate + 2 Oxidized ferredoxin  (cytosol)
   Genes: SYNPCC7942_0890 or AT5G04140

435. _GMP_SYN_GLUT_RXN
   (9-D-Ribosylxanthine)-5'-phosphate + H2O + L-Glutamine + ATP <-> 2 H+ + L-Glutamate + GMP + Diphosphate + AMP  (cytosol)
   Genes: EG10420 or YMR217W

436. _R341_RXN
   2 ATP + Hydrogenobyrinate + 2 L-Glutamine + 2 H2O <-> 2 ADP + Hydrogenobyrinate a,c diamide + 2 L-Glutamate + 2 H+ + 2 Phosphate  (cytosol)
   Genes: G-487

437. _R342_RXN
   Hydrogenobyrinate a,c diamide + Co2+ + ATP + H2O <-> 3 H+ + Cob(II)yrinate a,c diamide + ADP + Phosphate  (cytosol)
   Genes: G-491 or G-492 or G-504

438. _RXN_19344
   Cob(II)yrinate a,c diamide + a <-> cob(II)yrinate a,c-diamide-[corrinoid adenosyltranferase]  (cytosol)
   Genes: G-10061 or G-505

439. _R343_RXN
   2 cob(II)yrinate a,c-diamide-[corrinoid adenosyltranferase] + FADH2 <-> 2 cob(I)yrinate a,c-diamide-[corrinoid adenosyltranferase] + FAD + 2 H+  (cytosol)
   Genes: G-10072 or G-11349

440. _R344_RXN
   2 ATP + 2 cob(I)yrinate a,c-diamide-[corrinoid adenosyltranferase] <-> 2 Adenosyl cobyrinate a,c diamide + 2 a + 2 Inorganic triphosphate  (cytosol)
   Genes: G-10061 or G-505

441. _R345_RXN
   4 ATP + Adenosyl cobyrinate a,c diamide + 4 L-Glutamine + 4 H2O <-> 4 ADP + Adenosyl-cobyric acid + 4 L-Glutamate + 4 H+ + 4 Phosphate  (cytosol)
   Genes: G-506 or G-10064

442. _RXN_6261
   ATP + Adenosyl-cobyric acid + D-1-Aminopropan-2-ol O-phosphate <-> ADP + Adenosyl cobinamide phosphate + Phosphate + H+  (cytosol)
   Genes: G-10069 or G-501 or G-11344

443. _COBINAMIDEKIN_RXN
   5'-deoxy-5'-adenosylcobinamide + ATP <-> H+ + Adenosyl cobinamide phosphate + ADP  (cytosol)
   Genes: G-502 or G-10056

444. _COBINPGUANYLYLTRANS_RXN
   H+ + Adenosyl cobinamide phosphate + GTP <-> Adenosine-GDP-cobinamide + Diphosphate  (cytosol)
   Genes: G-502 or G-10056 or G-11343

445. _COBALAMIN5PSYN_RXN
   Adenosine-GDP-cobinamide + N1-(5-Phospho-alpha-D-ribosyl)-5,6-dimethylbenzimidazole <-> AdoCbl-5'P + GMP + H+  (cytosol)
   Genes: G-10053 or G-503 or G-11345 or EG12150

446. _RXN_8770
   AdoCbl-5'P + H2O <-> Adenosylcobalamin + Phosphate  (cytosol)
   Genes: G-10054 or G-11342 or G-11341 or G6349

447. _RXN_7609
   GMP + H2O -> Guanosine + Phosphate  (cytosol)
   Genes: HS01216 or G3O-30218 or G7742

448. _GUANYL_KIN_RXN
   ATP + GMP <-> ADP + GDP  (cytosol)
   Genes: HS07104 or AT2G41880 or YDR454C or EG10965

449. _63110_RXN
   (2R)-(-)-2-hydroxypropylamine + Adenosyl-cobyric acid + ATP -> H+ + ADP + Phosphate + 5'-deoxy-5'-adenosylcobinamide  (cytosol)

450. _R346_RXN
   5'-deoxy-5'-adenosylcobinamide + H2O -> (2R)-(-)-2-hydroxypropylamine + Adenosyl-cobyric acid  (cytosol)
   Genes: G-11339 or G-11342

451. _RXN_15003
   L-Glutamate + LysW-C-Terminal-L-Glutamate + ATP -> LysW-L-glutamate + ADP + Phosphate + H+  (cytosol)
   Genes: G-17812

452. _RXN_15005
   LysW-L-glutamate + ATP -> LysW-L-glutamate-5-phosphate + ADP  (cytosol)
   Genes: G-17813

453. _RXN_15006
   LysW-L-glutamate-5-phosphate + NADPH + H+ -> LysW-L-glutamate 5-semialdehyde + NADP+ + Phosphate  (cytosol)
   Genes: G-17814

454. _GLUTAMINESYN_RXN
   Ammonia + L-Glutamate + ATP -> H+ + L-Glutamine + ADP + Phosphate  (cytosol)
   Genes: AT5G37600 or AT1G66200 or AT3G17820 or AT5G16570 or AT5G35630 or YPR035W or HS06066 or G-10006 or G-10248 or SYNPCC7942_2156 or SYNPCC7942_2296 or SYNPCC7942_0169 or G-14574 or EG10383

455. _GLUTAMIDOTRANS_RXN
   5-[(5-phospho-1-deoxyribulos-1-ylamino)methylideneamino]-1-(5-phosphoribosyl)imidazole-4-carboxamide + L-Glutamine -> H+ + L-Glutamate + D-erythro-1-(Imidazol-4-yl)glycerol 3-phosphate + 5-Amino-1-(5-Phospho-D-ribosyl)imidazole-4-carboxamide  (cytosol)
   Genes: EG10450 or EG10448 or AT4G26900 or G-219 or G-220

456. _IMIDPHOSDEHYD_RXN
   D-erythro-1-(Imidazol-4-yl)glycerol 3-phosphate -> 3-(Imidazol-4-yl)-2-oxopropyl phosphate + H2O  (cytosol)
   Genes: G-211 or AT3G22425 or EG10445

457. _L_GLN_FRUCT_6_P_AMINOTRANS_RXN
   Beta-D-Fructose 6-phosphate + L-Glutamine <-> D-Glucosamine 6-phosphate + L-Glutamate  (cytosol)
   Genes: G-10016 or HS09974 or G-10018 or G-12599 or G-12600 or G-14914 or AT3G24090 or G-58748 or EG10382

458. _54210_RXN
   D-Glucosamine 6-phosphate <-> D-Glucosamine 1-phosphate  (cytosol)
   Genes: EG11553 or G-58750 or G-12601

459. _231157_RXN
   Acetyl-CoA + D-Glucosamine 1-phosphate <-> 1-(N-acetyl-alpha-D-glucosamine) phosphate + CoA + H+  (cytosol)
   Genes: G-58749 or EG11198

460. _NAG1P_URIDYLTRANS_RXN
   UTP + 1-(N-acetyl-alpha-D-glucosamine) phosphate + H+ <-> UDP-N-acetyl-D-glucosamine + Diphosphate  (cytosol)
   Genes: YDL103C or G-10033 or G-14920 or AT2G35020 or G-58749 or EG11198

461. _UDPNACETYLGLUCOSAMENOLPYRTRANS_RXN
   UDP-N-acetyl-D-glucosamine + Phosphoenolpyruvate <-> BEGZZYPUNCJHKP-DBYWSUQTSA-K + Phosphate  (cytosol)
   Genes: G185E-5489 or G-11844 or G-11845 or EG11358

462. _UDPNACETYLMURAMATEDEHYDROG_RXN
   H+ + NADPH + BEGZZYPUNCJHKP-DBYWSUQTSA-K -> NADP+ + NQBRVZNDBBMBLJ-MQTLHLSBSA-K  (cytosol)
   Genes: G-9474 or G185E-4610 or EG11205

463. _UDP_NACMUR_ALA_LIG_RXN
   L-Alanine + NQBRVZNDBBMBLJ-MQTLHLSBSA-K + ATP <-> H+ + NTMMCWJNQNKACG-KBKUWGQMSA-K + Phosphate + ADP  (cytosol)
   Genes: G185E-6360 or G-11843 or EG10619

464. _111136_RXN
   2 NAD+ + UDP-N-acetyl-D-glucosamine + H2O <-> 2 NADH + 3 H+ + (2S,3S,4R,5R,6R)-5-acetamido-6-({[({[(2R,3S,4R,5R)-5-(2,4-dioxo-3,4-dihydropyrimidin-1(2H)-yl)-3,4-dihydroxytetrahydrofuran-2-yl]methoxy}phosphinato)oxy]phosphinato}oxy)-3,4-dihydroxytetrahydro-2H-pyran-2-carboxylate  (cytosol)
   Genes: G-15292 or G-17654

465. _RXN_13585
   (2S,3S,4R,5R,6R)-5-acetamido-6-({[({[(2R,3S,4R,5R)-5-(2,4-dioxo-3,4-dihydropyrimidin-1(2H)-yl)-3,4-dihydroxytetrahydrofuran-2-yl]methoxy}phosphinato)oxy]phosphinato}oxy)-3,4-dihydroxytetrahydro-2H-pyran-2-carboxylate + NAD+ <-> FQYJGWJSECSVLP-AZKAKUJRSA-K + NADH + H+  (cytosol)
   Genes: G-15293

466. _PABASYN_RXN
   Chorismate + L-Glutamine <-> 4-amino-4-deoxychorismate + L-Glutamate  (cytosol)
   Genes: G-58846 or G-12101 or AT2G28880 or G-12529 or EG10682 or EG10683

467. _ADCLY_RXN
   4-amino-4-deoxychorismate -> H+ + 4-Aminobenzoate + Pyruvate  (cytosol)
   Genes: G-6741 or AT5G57850 or G-27137 or G-27138 or EG11493

468. _DXS_RXN
   H+ + Pyruvate + Glyceraldehyde 3-phosphate -> 1-deoxy-D-xylulose 5-phosphate + CO2  (cytosol)
   Genes: AT4G15560 or G-12458 or BSU24270 or G6237

469. _DXPREDISOM_RXN
   1-deoxy-D-xylulose 5-phosphate + NADPH + H+ <-> 2-C-methyl-D-erythritol 4-phosphate + NADP+  (cytosol)
   Genes: AT5G62790 or G-12152 or G-12459 or G-17894 or EG12715

470. _27760_RXN
   H+ + 2-C-methyl-D-erythritol 4-phosphate + CTP <-> 4-(cytidine 5'-diphospho)-2-C-methyl-D-erythritol + Diphosphate  (cytosol)
   Genes: AT2G02500 or G7423

471. _271148_RXN
   4-(cytidine 5'-diphospho)-2-C-methyl-D-erythritol + ATP <-> H+ + 2-phospho-4-(cytidine 5'-diphospho)-2-C-methyl-D-erythritol + ADP  (cytosol)
   Genes: G-9274 or EG11294

472. _RXN0_302
   2-phospho-4-(cytidine 5'-diphospho)-2-C-methyl-D-erythritol <-> 2-C-methyl-D-erythritol 2,4-cyclodiphosphate + CMP  (cytosol)
   Genes: AT1G63970 or EG11816

473. _RXN_15878
   2-C-methyl-D-erythritol 2,4-cyclodiphosphate + Flavodoxin (reduced) - obsolete -> 1-hydroxy-2-methyl-2-(E)-butenyl 4-diphosphate + Flavodoxin (oxidized) - obsolete + H2O + H+  (cytosol)
   Genes: EG10370

474. _RXN0_884
   1-hydroxy-2-methyl-2-(E)-butenyl 4-diphosphate + 2 H+ + 2 Reduced ferredoxin -> Dimethylallyl diphosphate + 2 Oxidized ferredoxin + H2O  (cytosol)
   Genes: AT4G34350 or EG11081

475. _FLAVONADPREDUCT_RXN
   NADP+ + Flavodoxin (reduced) - obsolete <-> Flavodoxin (oxidized) - obsolete + NADPH + H+  (cytosol)
   Genes: SYNPCC7942_0978 or EG10628

476. _RXN0_882
   2-C-methyl-D-erythritol 2,4-cyclodiphosphate + H+ + 2 Reduced ferredoxin -> 1-hydroxy-2-methyl-2-(E)-butenyl 4-diphosphate + 2 Oxidized ferredoxin + H2O  (cytosol)
   Genes: AT5G60600

477. _THIAZOLSYN2_RXN
   Dehydroglycine + 1-deoxy-D-xylulose 5-phosphate + Thiocarboxyadenylated-ThiS-Proteins <-> (2R,5Z)-4-methyl-5-[2-(phosphonatooxy)ethylidene]-2,5-dihydro-1,3-thiazole-2-carboxylate + Thi-S + 2 H2O  (cytosol)
   Genes: BSU11690 or EG11589

478. _RXN_9789
   Thi-S + ATP + H+ <-> Adenylated-ThiS-Proteins + Diphosphate  (cytosol)
   Genes: BSU11700 or EG11587

479. _RXN_9788
   Adenylated-ThiS-Proteins + 2 Reduced ferredoxin + Sulfurylated-ThiI -> AMP + 2 Oxidized ferredoxin + Sulfur-Carrier-Proteins-ThiI + Thiocarboxyadenylated-ThiS-Proteins  (cytosol)
   Genes: G6238 or EG11587

480. _RXN_14382
   L-Cysteine-Desulfurase-persulfide + Sulfur-Carrier-Proteins-ThiI -> Cysteine-Desulfurase-L-cysteine + Sulfurylated-ThiI  (cytosol)
   Genes: G7325

481. _RXN0_308
   L-Cysteine + Cysteine-Desulfurase-L-cysteine <-> L-Alanine + L-Cysteine-Desulfurase-persulfide  (cytosol)
   Genes: HS01304 or BSU29590 or G-55020 or G7325

482. _ALANINE__TRNA_LIGASE_RXN
   TRNA(Ala) + L-Alanine + ATP <-> L-Alanyl-tRNA(Ala) + Diphosphate + AMP  (cytosol)
   Genes: EG10034

483. _ALANINE_AMINOTRANSFERASE_RXN
   L-Glutamate + Pyruvate <-> 2-Oxoglutarate + L-Alanine  (cytosol)
   Genes: G-9184 or AT1G70580 or AT1G23310 or G-15380 or HS09332 or HS09610 or G7242 or G7184 or G0-9281

484. _GLUTAMATE_SYNTHASE_NADH_RXN
   2-Oxoglutarate + L-Glutamine + NADH + H+ -> 2 L-Glutamate + NAD+  (cytosol)
   Genes: YDL171C

485. _DIHYDROFOLATESYNTH_RXN
   L-Glutamate + 4-{[(2-amino-4-oxo-3,4,7,8-tetrahydropteridin-6-yl)methyl]amino}benzoate + ATP <-> H+ + 7,8-Dihydrofolate + Phosphate + ADP  (cytosol)
   Genes: AT5G41480 or HS06237 or EG10327

486. _CTPSYN_RXN
   ATP + UTP + L-Glutamine + H2O <-> 2 H+ + ADP + Phosphate + CTP + L-Glutamate  (cytosol)
   Genes: EG10810 or BSU37150 or HS00585 or HS10382

487. _CDPDIGLYSYN_RXN
   CTP + a 1,2-diacyl-sn-glycerol 3-phosphate + H+ <-> CDP-diacylglycerol(2-) + Diphosphate  (cytosol)
   Genes: AT1G62430 or AT5G04490 or HS08895 or HS02232 or G-44706 or EG10139

488. _PHOSPHAGLYPSYN_RXN
   CDP-diacylglycerol(2-) + Glycerol 3-phosphate <-> CMP + Phosphatidylglycerophosphate (Ecoli) + H+  (cytosol)
   Genes: AT2G39290 or AT3G55030 or HS01560 or G-44705 or EG10706

489. _PGPPHOSPHA_RXN
   Phosphatidylglycerophosphate (Ecoli) + H2O <-> 1,2-diacyl-sn-glycero-3-phospho-(1'-sn-glycerol) + Phosphate  (cytosol)
   Genes: G-44708 or EG10705 or EG11371 or EG10704

490. _RXN0_7012
   1,2-diacyl-sn-glycero-3-phospho-(1'-sn-glycerol) + L-1-PHOSPHATIDYL-ETHANOLAMINE <-> Cardiolipin + Ethanolamine  (cytosol)
   Genes: G6551

491. _BM_Phospholipids
   8e-06 Phosphatidylserine + 0.000107006 L-1-PHOSPHATIDYL-ETHANOLAMINE + 3.5e-06 16:1 + 1.1e-05 Cardiolipin + 3.46667e-05 1,2-diacyl-sn-glycero-3-phospho-(1'-sn-glycerol) -> Phospholipids  (cytosol)

492. _CARDIOLIPSYN_RXN
   2 1,2-diacyl-sn-glycero-3-phospho-(1'-sn-glycerol) -> Cardiolipin + Glycerol  (cytosol)
   Genes: G6406 or EG11608

493. _GLYCDEH_RXN
   Glycerol + NAD+ -> H+ + Dihydroxyacetone + NADH  (cytosol)
   Genes: G-3541 or EG11904

494. _GLYCERONE_KINASE_RXN
   Dihydroxyacetone + ATP -> H+ + Dihydroxyacetone phosphate + ADP  (cytosol)
   Genes: G-3542 or G-10009 or G-12188 or YML070W or G-14814 or YFL053W

495. _41229_RXN
   2-Deoxy-5-keto-D-gluconic acid 6-phosphate <-> Malonate semialdehyde + Dihydroxyacetone phosphate  (cytosol)
   Genes: BSU39670

496. _GLYC3PDEHYDROGBIOSYN_RXN
   Dihydroxyacetone phosphate + NADH + H+ <-> Glycerol 3-phosphate + NAD+  (cytosol)
   Genes: G-14980 or G-55147 or EG20091

497. _RXN_1381
   Acyl-CoA + Glycerol 3-phosphate <-> 1 Acyl sn glycerol 3 phosphate + CoA  (cytosol)
   Genes: YKR067W or G3O-4104 or AT5G60620 or HS04350 or EG10740

498. _RXN_1623
   Acyl-CoA + 1 Acyl sn glycerol 3 phosphate <-> a 1,2-diacyl-sn-glycerol 3-phosphate + CoA  (cytosol)
   Genes: LAT1 or G-9398 or HS00452 or HS09762 or HS09990 or HS08470 or HS08034 or YDL052C or EG11377

499. _1_ACYLGLYCEROL_3_P_ACYLTRANSFER_RXN
   Acyl-[acyl-carrier protein] + 1 Acyl sn glycerol 3 phosphate -> a 1,2-diacyl-sn-glycerol 3-phosphate + Acyl carrier protein  (cytosol)
   Genes: G-10763 or AT4G30580 or YDL052C or EG11377

500. _RXN_11474
   Malonyl-[acp] methyl ester + Malonyl-[acyl-carrier protein] + H+ <-> 3-Ketoglutaryl-[acp] methyl ester + CO2 + Acyl carrier protein  (cytosol)

501. _RXN_11476
   3-Ketoglutaryl-[acp] methyl ester + NADPH + H+ <-> 3-Hydroxyglutaryl-[acyl-carrier protein] methyl ester + NADP+  (cytosol)
   Genes: EG11318

502. _RXN_11477
   3-Hydroxyglutaryl-[acyl-carrier protein] methyl ester <-> Enoylglutaryl-[acyl-carrier protein] methyl ester + H2O  (cytosol)
   Genes: EG11284

503. _RXN_11478
   Enoylglutaryl-[acyl-carrier protein] methyl ester + NADH + H+ <-> Glutaryl-[acyl-carrier protein] methyl ester + NAD+  (cytosol)
   Genes: EG11528

504. _RXN_11479
   Glutaryl-[acyl-carrier protein] methyl ester + Malonyl-[acyl-carrier protein] + H+ <-> 3-Ketopimeloyl-[acp] methyl ester + CO2 + Acyl carrier protein  (cytosol)
   Genes: EG10274

505. _RXN_11480
   3-Ketopimeloyl-[acp] methyl ester + NADPH + H+ <-> 3-Hydroxypimeloyl-[acyl-carrier protein] methyl ester + NADP+  (cytosol)
   Genes: EG11318

506. _RXN_11481
   3-Hydroxypimeloyl-[acyl-carrier protein] methyl ester <-> Enoylpimeloyl-[acyl-carrier protein] methyl ester + H2O  (cytosol)
   Genes: EG11284

507. _RXN_11482
   Enoylpimeloyl-[acyl-carrier protein] methyl ester + NADH + H+ <-> Pimeloyl-[acyl-carrier protein] methyl ester + NAD+  (cytosol)
   Genes: EG11528

508. _RXN_11483
   Pimeloyl-[acyl-carrier protein] methyl ester + H2O <-> Pimeloyl-[acyl-carrier protein] + Methanol + H+  (cytosol)
   Genes: G-58840 or G-15494 or G-15495 or G-17965 or HP0287 or EG10122

509. _METHANOL_DEHYDROGENASE_RXN
   Methanol + NAD+ -> H+ + Formaldehyde + NADH  (cytosol)
   Genes: G-12006 or G18NG-12424 or G3O-32155

510. _RXN_2961
   Formaldehyde + Reduced glutathione <-> Hydroxymethylglutathione  (cytosol)
   Genes: G-3142

511. _RXN_2962
   Hydroxymethylglutathione + NAD+ -> S-Formylglutathione + NADH + H+  (cytosol)
   Genes: G-3141 or G-3121 or YDL168W or HS10601 or EG50010

512. _S_FORMYLGLUTATHIONE_HYDROLASE_RXN
   S-Formylglutathione + H2O -> H+ + Formate + Reduced glutathione  (cytosol)
   Genes: G-3143 or EG12026 or G6208

513. _GLUTATHIONE_SYN_RXN
   Glycine + Gamma-L-Glutamyl-L-cysteine + ATP <-> Reduced glutathione + ADP + Phosphate + H+  (cytosol)
   Genes: HS02174 or G-7662 or AT5G27380 or G-63035 or EG10419

514. _R10_RXN
   D-Ribulose 5-phosphate + Formaldehyde -> CPD-26  (cytosol)
   Genes: G-3184 or G-3185 or G-3201 or G-44608

515. _R12_RXN
   CPD-26 <-> Beta-D-Fructose 6-phosphate  (cytosol)
   Genes: G-3202 or G-3203 or G-44608

516. _PGLUCISOM_RXN
   D-Glucose 6-phosphate <-> Beta-D-Fructose 6-phosphate  (cytosol)
   Genes: G-1641 or AT4G24620 or G-9931 or G-9935 or HS02693 or G-196 or G-14846 or YBR196C or G-9170 or G-12037 or G-3205 or G185E-5101 or G-58750 or EG10702

517. _6PFRUCTPHOS_RXN
   ATP + Beta-D-Fructose 6-phosphate -> H+ + ADP + 1,6-di-O-phosphono-beta-D-fructofuranose  (cytosol)
   Genes: G-15965 or G-197 or G-9934 or HS06881 or HS07832 or HS00894 or G-17785 or YMR205C or YGR240C or EG10699 or EG10700

518. _F16BDEPHOS_RXN
   1,6-di-O-phosphono-beta-D-fructofuranose + H2O -> Beta-D-Fructose 6-phosphate + Phosphate  (cytosol)
   Genes: G-405 or G-11888 or AT1G43670 or AT3G54050-WS or HS09189 or HS05462 or EG10727 or EG11239 or EG11245 or EG11517 or EG10283

519. _2TRANSKETO_RXN
   Beta-D-Fructose 6-phosphate + Glyceraldehyde 3-phosphate <-> D-Erythrose 4-phosphate + D-Xylulose 5-phosphate  (cytosol)
   Genes: G-404 or G-165 or EG12100 or EG11427

520. _TRANSALDOL_RXN
   Sedoheptulose 7-phosphate + Glyceraldehyde 3-phosphate <-> Beta-D-Fructose 6-phosphate + D-Erythrose 4-phosphate  (cytosol)
   Genes: EG11556

521. _ERYTH4PDEHYDROG_RXN
   D-Erythrose 4-phosphate + NAD+ + H2O -> 4-Phospho-D-erythronate + NADH + 2 H+  (cytosol)
   Genes: EG10368

522. _ERYTHRON4PDEHYDROG_RXN
   4-Phospho-D-erythronate + NAD+ <-> H+ + 2-Oxo-3-hydroxy-4-phosphobutanoate + NADH  (cytosol)
   Genes: G0-9461

523. _DAHPSYN_RXN
   Phosphoenolpyruvate + D-Erythrose 4-phosphate + H2O -> 2-Dehydro-3-deoxy-D-arabino-heptonate 7-phosphate + Phosphate  (cytosol)
   Genes: G-279 or EG10078 or EG10080 or EG10079

524. _3_DEHYDROQUINATE_SYNTHASE_RXN
   2-Dehydro-3-deoxy-D-arabino-heptonate 7-phosphate -> 3-Dehydroquinate + Phosphate  (cytosol)
   Genes: EG10074 or YDR127W or G-280

525. _3_DEHYDROQUINATE_DEHYDRATASE_RXN
   3-Dehydroquinate <-> H2O + 3-Dehydroshikimate  (cytosol)
   Genes: G-281 or G-32 or G-11731 or G-11160 or YDR127W or G-11730 or G-11738 or AT3G06350 or EG10076

526. _SHIKIMATE_5_DEHYDROGENASE_RXN
   H+ + 3-Dehydroshikimate + NADPH -> Shikimate + NADP+  (cytosol)
   Genes: G-282 or YDR127W or AT3G06350 or G-34510 or EG10077

527. _SHIKIMATE_KINASE_RXN
   Shikimate + ATP -> H+ + Shikimate 5-phosphate + ADP  (cytosol)
   Genes: G-283 or YDR127W or AT2G21940 or AT4G39540 or G-34509 or EG10081 or EG10082

528. _RXN_8771
   Reduced FMN + O2 <-> 5,6-Dimethylbenzimidazole + D-Erythrose 4-phosphate + 2,4,5,6-pyrimidinetetrol  (cytosol)
   Genes: G-10023

529. _DMBPPRIBOSYLTRANS_RXN
   Nicotinate D-ribonucleotide + 5,6-Dimethylbenzimidazole -> N1-(5-Phospho-alpha-D-ribosyl)-5,6-dimethylbenzimidazole + Nicotinate + H+  (cytosol)
   Genes: G-10055 or G-10080 or G-44074 or G-44075

530. _NICOTINATEPRIBOSYLTRANS_RXN
   Nicotinate + 5-Phospho-alpha-D-ribose 1-diphosphate + ATP + H2O -> Nicotinate D-ribonucleotide + Diphosphate + ADP + Phosphate  (cytosol)
   Genes: YOR209C or EG10742

531. _NICONUCADENYLYLTRAN_RXN
   Nicotinate D-ribonucleotide + ATP + H+ <-> Deamino-NAD+ + Diphosphate  (cytosol)
   Genes: YGR010W or YLR328W or HS10701 or HS08173 or HS08953 or G6350

532. _NAD_SYNTH_NH3_RXN
   Ammonia + ATP + Deamino-NAD+ -> H+ + AMP + Diphosphate + NAD+  (cytosol)
   Genes: EG10663

533. _NAD_SYNTH_GLN_RXN
   ATP + Deamino-NAD+ + L-Glutamine + H2O -> H+ + L-Glutamate + AMP + Diphosphate + NAD+  (cytosol)
   Genes: YHR074W or HS10587 or EG10663

534. _RXN_8953
   GDP-4-dehydro-6-deoxy-D-mannose + L-Glutamate <-> GDP-4-amino-4,6-dideoxy-alpha-D-mannose(1-) + 2-Oxoglutarate  (cytosol)
   Genes: G-10346

535. _GLUTAMATESYN_RXN
   2-Oxoglutarate + L-Glutamine + NADPH + H+ -> 2 L-Glutamate + NADP+  (cytosol)
   Genes: EG10403 or EG10404 or G-9964 or G-9965 or G-9961 or G-9960 or G-9959

536. _RXN_8954
   GDP-4-dehydro-6-deoxy-D-mannose + L-Glutamate -> 2-GDP-(2S,3S,6R)-3-hydroxy-5-amino-6-methyl-3,6-dihydro-2H-pyran + 2-Oxoglutarate + H2O + H+  (cytosol)
   Genes: G-10352

537. _GLUTAMATE_DEHYDROGENASE_NADP__RXN
   NADH + 2-Oxoglutarate + Ammonia + H+ -> NAD+ + H2O + L-Glutamate  (cytosol)
   Genes: G-205 or HS07548 or HS00018 or G-11934

538. _GLUTCYSLIG_RXN
   L-Glutamate + L-Cysteine + ATP <-> Gamma-L-Glutamyl-L-cysteine + ADP + Phosphate + H+  (cytosol)
   Genes: G-7664 or G-7663 or HS00434 or HS00071 or AT4G23100 or G-14594 or G-15982 or G-63034 or EG10418

539. _RXN_11103
   ATP + L-Glutamate + 5,6,7,8-tetrahydromethanopterin -> H+ + Tetrahydrosarcinapterin + ADP + Phosphate  (cytosol)
   Genes: G-11705

540. _RXN_15217
   H+ + 2-GDP-(2S,3S,6R)-3-hydroxy-5-amino-6-methyl-3,6-dihydro-2H-pyran <-> 2-GDP-(2S,3S,6R)-3-hydroxy-5-imino-6-methyloxane  (cytosol)

541. _RXN_15218
   2-GDP-(2S,3S,6R)-3-hydroxy-5-imino-6-methyloxane + H2O <-> ACAXSHCRYZSKNE-FFJBUIDMSA-L + Ammonia  (cytosol)

542. _RXN_8955
   ACAXSHCRYZSKNE-FFJBUIDMSA-L + NADH + H+ <-> GDP-beta-L-colitose + NAD+  (cytosol)
   Genes: G-10353

543. _FRUCTOSE_6_PHOSPHATE_PHOSPHOKETOLASE_RXN
   Phosphate + Beta-D-Fructose 6-phosphate -> H2O + D-Erythrose 4-phosphate + Acetyl phosphate  (cytosol)
   Genes: G-9716 or G-9717 or G-9941

544. _MANNPISOM_RXN
   Beta-D-Fructose 6-phosphate <-> D-mannopyranose 6-phosphate  (cytosol)
   Genes: G-10181 or G-10182 or G-58750 or EG10566

545. _PHOSMANMUT_RXN
   D-mannopyranose 6-phosphate <-> 1-O-phosphono-alpha-D-mannopyranose  (cytosol)
   Genes: G-151 or G-10180 or AT2G45790 or G-43921 or EG10162

546. _27713_RXN
   H+ + 1-O-phosphono-alpha-D-mannopyranose + GTP <-> GDP-D-mannose + Diphosphate  (cytosol)
   Genes: AT2G39770 or G-10182 or G-10184 or G-10181 or EG10161

547. _GDPMANDEHYDRA_RXN
   GDP-D-mannose -> GDP-4-dehydro-6-deoxy-D-mannose + H2O  (cytosol)
   Genes: AT3G51160 or G-9848 or G-9852 or G-10340 or G-10345 or G-43700 or EG11787

548. _GDP_6_DEOXY_D_TALOSE_4_DEHYDROGENASE_RXN
   GDP-4-dehydro-6-deoxy-D-mannose + NADH + H+ <-> GDP-6-deoxy-D-talose + NAD+  (cytosol)
   Genes: G-10341

549. _GDP_4_DEHYDRO_D_RHAMNOSE_REDUCTASE_RXN
   GDP-4-dehydro-6-deoxy-D-mannose + NADH + H+ <-> GDP-6-deoxy-D-mannose + NAD+  (cytosol)
   Genes: G-9851 or G-9853

550. _FCLEPIM_RXN
   GDP-4-dehydro-6-deoxy-D-mannose <-> GDP-4-dehydro-beta-L-fucose  (cytosol)
   Genes: AT1G73250 or EG11788

551. _FCLREDUCT_RXN
   GDP-4-dehydro-beta-L-fucose + NADPH + H+ <-> GDP-beta-L-fucose + NADP+  (cytosol)
   Genes: AT1G73250 or EG11788

552. _BM_Carbohydrates
   2e-06 GDP-D-mannose + 0.000448 Glycogen + 2.6e-05 Sucrose -> Carbohydrates  (cytosol)

553. _MANNKIN_RXN
   D-Mannose + ATP <-> D-mannopyranose 6-phosphate + ADP + H+  (cytosol)
   Genes: G-9868 or EG11288

554. _SUCROSE_PHOSPHATE_SYNTHASE_RXN
   UDPglucose + Beta-D-Fructose 6-phosphate -> 6-O-Phosphonosucrose + UDP + H+  (cytosol)
   Genes: G-17675 or G-17674 or G-17673

555. _SUCROSE_PHOSPHATASE_RXN
   6-O-Phosphonosucrose + H2O -> Sucrose + Phosphate  (cytosol)
   Genes: G-17676 or G-17673

556. _SUCROSE_PHOSPHORYLASE_RXN
   Sucrose + Phosphate -> Beta-D-fructose + 1-O-phosphono-alpha-D-glucopyranose  (cytosol)
   Genes: G-9706 or G-9707

557. _FRUCTOKINASE_RXN
   Beta-D-fructose + ATP -> H+ + Beta-D-Fructose 6-phosphate + ADP  (cytosol)
   Genes: G-9681 or G-9695 or G-9704 or AT4G29130 or G-9868 or G-9932 or EG11288

558. _GLUCOSAMINE_6_P_DEAMIN_RXN
   2-amino-2-deoxy-6-O-phosphono-alpha-D-glucopyranose + H2O <-> Beta-D-Fructose 6-phosphate + Ammonia  (cytosol)
   Genes: G-9983 or G-10030 or G-14623 or EG10633

559. _SORBDEG_PWY
   D-Sorbitol 6-phosphate + NAD+ <-> Beta-D-Fructose 6-phosphate + NADH + H+  (cytosol)
   Genes: G-134 or G-9972 or EG10971

560. _PHOSPHOGLUCMUT_RXN
   1-O-phosphono-alpha-D-glucopyranose <-> D-Glucose 6-phosphate  (cytosol)
   Genes: EG12144 or G185E-7330 or G-43921 or G-12038 or YKL127W or YMR105C or AT5G51820 or HS09924 or HS01335 or G-4642 or G-4541 or G-1241 or G-80688

561. _GLU6PDEHYDROG_RXN
   D-Glucose 6-phosphate + NADP+ -> 6-phospho-D-glucono-1,5-lactone + NADPH + H+  (cytosol)
   Genes: G-9944 or YNL241C or HS08467 or G-3206 or EG11221

562. _6PGLUCONOLACT_RXN
   6-phospho-D-glucono-1,5-lactone + H2O -> H+ + 6-Phospho-D-gluconate  (cytosol)
   Genes: AT5G24400 or HS05370 or HS00614 or G6397

563. _RXN_3341
   6-Phospho-D-gluconate + NAD+ -> D-Ribulose 5-phosphate + CO2 + NADH  (cytosol)
   Genes: G-3221 or G-9942

564. _RIBULP3EPIM_RXN
   D-Xylulose 5-phosphate <-> D-Ribulose 5-phosphate  (cytosol)
   Genes: G-394 or G-164 or G-7583 or M004

565. _DARAB5PISOM_RXN
   D-Ribulose 5-phosphate <-> D-Arabinose 5-phosphate  (cytosol)
   Genes: AT3G54690 or EG10973 or G7662

566. _RXN_16804
   D-Arabinose 5-phosphate <-> 5-O-phosphonato-D-arabinofuranose  (cytosol)

567. _DIOHBUTANONEPSYN_RXN
   D-Ribulose 5-phosphate -> H+ + Formate + 3,4-dihydroxy-2-butanone 4-phosphate  (cytosol)
   Genes: G-11172 or G-11178 or AT5G64300 or EG10465

568. _LUMAZINESYN_RXN
   4-(1-D-Ribitylamino)-5-aminouracil + 3,4-dihydroxy-2-butanone 4-phosphate -> 6,7-Dimethyl-8-(1-D-ribityl)lumazine + H+ + Phosphate + 2 H2O  (cytosol)
   Genes: YOL143C or G-11173 or G-11176 or AT2G44050 or EG11322

569. _RIBOFLAVIN_SYN_RXN
   2 6,7-Dimethyl-8-(1-D-ribityl)lumazine + H+ -> 4-(1-D-Ribitylamino)-5-aminouracil + Riboflavin  (cytosol)
   Genes: YBR256C or G-11171 or G-11175 or AT2G20690 or EG11406

570. _RIBOFLAVINKIN_RXN
   Riboflavin + ATP <-> FMN + ADP + H+  (cytosol)
   Genes: YDR236C or G-11174 or AT4G21470 or HS05938 or EG11079

571. _FADSYN_RXN
   FMN + ATP + H+ <-> FAD + Diphosphate  (cytosol)
   Genes: YDL045C or G-11174 or AT4G21470 or HS08520 or G-12754 or EG11079

572. _FMNREDUCT_RXN
   FMN + NADH + 2 H+ <-> Reduced FMN + NAD+  (cytosol)
   Genes: G-10077 or G-14969 or EG10334

573. _PGLUCONDEHYDRAT_RXN
   6-Phospho-D-gluconate -> 2-Dehydro-3-deoxy-D-gluconate 6-phosphate + H2O  (cytosol)
   Genes: EG10257

574. _KDPGALDOL_RXN
   2-Dehydro-3-deoxy-D-gluconate 6-phosphate -> Glyceraldehyde 3-phosphate + Pyruvate  (cytosol)
   Genes: G-3765 or G-3788 or G-12014 or G-17632 or G-44178 or EG10256

575. _L_LACTATE_DEHYDROGENASE_RXN
   Pyruvate + NADH + H+ <-> L-Lactate + NAD+  (cytosol)
   Genes: G-214 or G-152 or G-6661 or G-9036 or G-9948 or G-9976

576. _PYRUVATE_CARBOXYLASE_RXN
   Pyruvate + Bicarbonate + ATP -> H+ + Oxaloacetate + ADP + Phosphate  (cytosol)
   Genes: G-7701 or G-11109 or G-11110 or G-10390 or G-11108 or G-11107 or HS10697

577. _ACETOLACTSYN_RXN
   H+ + 2 Pyruvate -> (S)-2-Acetolactate + CO2  (cytosol)
   Genes: G-6663 or G-9238 or G-9236 or G-11666 or G-34518 or G-34519 or EG10501 or G8221 or EG10502 or EG10494 or EG10499 or EG10500

578. _ACETOLACTREDUCTOISOM_RXN
   (S)-2-Acetolactate + NADPH + H+ -> (R)-2,3-Dihydroxy-3-methylbutanoate + NADP+  (cytosol)
   Genes: G-34522 or EG10495

579. _DIHYDROXYISOVALDEHYDRAT_RXN
   (R)-2,3-Dihydroxy-3-methylbutanoate -> 3-Methyl-2-oxobutanoate + H2O  (cytosol)
   Genes: G-9240 or G-34523 or EG10496

580. _RXN_7643
   3-Methyl-2-oxobutanoate + H+ -> 2 methylpropanal + CO2  (cytosol)
   Genes: G-10082 or YGR087C or YLR134W or YLR044C

581. _RXN_7657
   H+ + 2 methylpropanal + NADH <-> Isobutyl alcohol + NAD+  (cytosol)
   Genes: YDL168W or YOL086C or YMR303C or YMR083W or YGL256W or YBR145W

582. _2_ISOPROPYLMALATESYN_RXN
   3-Methyl-2-oxobutanoate + Acetyl-CoA + H2O <-> H+ + 3-Carboxy-3-hydroxy-4-methylpentanoate + CoA  (cytosol)
   Genes: EG11226

583. _3_ISOPROPYLMALISOM_RXN
   3-Carboxy-3-hydroxy-4-methylpentanoate <-> 2-Isopropylmaleate + H2O  (cytosol)
   Genes: G-9233 or G-9232 or G-10404 or G-10403 or G-14983

584. _RXN_8991
   2-Isopropylmaleate + H2O <-> 3-Carboxy-2-hydroxy-4-methylpentanoate  (cytosol)
   Genes: G-9233 or G-9232 or G-10404 or G-10403

585. _3_ISOPROPYLMALDEHYDROG_RXN
   3-Carboxy-2-hydroxy-4-methylpentanoate + NAD+ <-> 3-Carboxy-4-methyl-2-oxopentanoate + NADH + H+  (cytosol)
   Genes: YCL018W or AT5G14200 or G-9234 or G-10405 or G-16018 or G6986 or EG11577

586. _RXN_7800
   H+ + 3-Carboxy-4-methyl-2-oxopentanoate -> 4-Methyl-2-oxopentanoate + CO2  (cytosol)
   Genes: YCL018W or AT5G14200 or G-9234 or G-10405 or G-16018 or G6986 or EG11577

587. _ACETOLACTATE_DECARBOXYLASE_RXN
   H+ + (S)-2-Acetolactate -> R Acetoin + CO2  (cytosol)
   Genes: G-6681 or G-6682 or G-15409

588. _ACNEULY_RXN
   N-Acetylneuraminate <-> 2-acetamido-2-deoxy-beta-D-mannopyranose + Pyruvate  (cytosol)
   Genes: G-9980 or G-43729 or G-43738 or EG10637

589. _NANK_RXN
   2-acetamido-2-deoxy-beta-D-mannopyranose + ATP <-> H+ + N-Acetyl-D-mannosamine 6-phosphate + ADP  (cytosol)
   Genes: G-9984 or G-11076 or G7676

590. _NANE_RXN
   N-Acetyl-D-mannosamine 6-phosphate <-> N-Acetyl-D-glucosamine 6-phosphate  (cytosol)
   Genes: G-43727

591. _NAG6PDEACET_RXN
   N-Acetyl-D-glucosamine 6-phosphate + H2O -> D-Glucosamine 6-phosphate + Acetate  (cytosol)
   Genes: G-9982 or G-14699 or EG10632

592. _VALINE_PYRUVATE_AMINOTRANSFER_RXN
   Pyruvate + L-Valine -> L-Alanine + 3-Methyl-2-oxobutanoate  (cytosol)
   Genes: EG10107

593. _RXN_9952
   6-Phospho-D-gluconate + NADP+ -> D-Ribulose 5-phosphate + CO2 + NADPH  (cytosol)
   Genes: G-5301 or HS06949 or EG10411

594. _GLUCOSE_1_PHOSPHAT_RXN
   H2O + 1-O-phosphono-alpha-D-glucopyranose -> Phosphate + D-Glucose  (cytosol)
   Genes: EG10033 or EG11850

595. _GLUCOKIN_RXN
   D-Glucose + ATP -> D-Glucose 6-phosphate + ADP + H+  (cytosol)
   Genes: G-4481 or G-4581 or HS02935 or YCL040W or G-14845 or G-4621 or HS08136 or HS08399 or HS08548 or G-9868 or AT2G19860 or AT4G29130 or EG12957

596. _RXN_21092
   CPD0-1027 + Phosphate <-> Amylotriose + 1-O-phosphono-alpha-D-glucopyranose  (cytosol)
   Genes: EG10560

597. _GLUC1PADENYLTRANS_RXN
   H+ + 1-O-phosphono-alpha-D-glucopyranose + ATP -> ADPglucose + Diphosphate  (cytosol)
   Genes: G-1243 or G-1242 or G-1302 or G-1301 or GIO2-1211 or GIO2-230 or G185E-5383 or G-55148 or EG10379

598. _GLYCOGENSYN_RXN
   ADPglucose <-> 1,4-alpha-D-glucan + ADP  (cytosol)
   Genes: G-1321 or G-1322 or GIO2-1735 or AT5G24300 or EG10377

599. _GLYCOGEN_BRANCH_RXN
   1,4-alpha-D-glucan -> Glycogen  (cytosol)
   Genes: EG10378

600. _GLYCOPHOSPHORYL_RXN
   Glycogen + Phosphate -> CPD0-971 + 1-O-phosphono-alpha-D-glucopyranose  (cytosol)
   Genes: YPR160W or G-14902 or HS02178 or HS02099 or HS00949 or EG10380 Closed in the default model.

601. _RXN0_5146
   CPD0-971 + H2O -> Maltotetraose + CPD0-1027  (cytosol)
   Genes: EG10381

602. _RXN_9024
   CPD0-1027 + H2O -> D-Glucose  (cytosol)
   Genes: YIL099W

603. _RXN_9025
   CPD0-1027 + Phosphate -> 1-O-phosphono-alpha-D-glucopyranose  (cytosol)
   Genes: YPR160W or HS02178 or HS02099 or HS00949

604. _GALACTURIDYLYLTRANS_RXN
   UDPglucose + Alpha-D-Galactose 1-phosphate <-> HSCJRCZFDFQWRP-ABVWGUQPSA-L + 1-O-phosphono-alpha-D-glucopyranose  (cytosol)
   Genes: G-12067 or HS06274 or EG10366

605. _UDPGLUCEPIM_RXN
   HSCJRCZFDFQWRP-ABVWGUQPSA-L <-> UDPglucose  (cytosol)
   Genes: G-4662 or AT1G12780 or BSU38860 or HS04117 or G-43852 or G-43853 or G185E-7913 or EG10362

606. _GLUC1PURIDYLTRANS_RXN
   1-O-phosphono-alpha-D-glucopyranose + UTP + H+ <-> UDPglucose + Diphosphate  (cytosol)
   Genes: G-146 or AT3G03250 or BSU35670 or G-8664 or HS10006 or MGI:2183447 or AT5G52560 or YKL035W or G-12068 or AT2G35020 or G-43855 or G-44003 or G-44701 or EG11319

607. _UGD_RXN
   UDPglucose + 2 NAD+ + H2O <-> 2 NADH + 3 H+ + UDP-D-glucuronate  (cytosol)
   Genes: G-8608 or MGI:1306785 or G-17652 or G-44002 or BSU35580 or G7091

608. _UDP_GLUCURONATE_4_EPIMERASE_RXN
   UDP-D-glucuronate <-> UDPgalacturonate  (cytosol)
   Genes: AT2G45310 or G-17651

609. _RXN0_5182
   Maltotetraose + Phosphate -> Amylotriose + 1-O-phosphono-alpha-D-glucopyranose  (cytosol)
   Genes: EG10560

610. _RXN0_5183
   Amylotriose + H2O -> Maltose + D-Glucose  (cytosol)
   Genes: EG10565

611. _AMYLOMALT_RXN
   Amylotriose + Maltose -> Maltotetraose + D-Glucose  (cytosol)
   Genes: AT5G64860 or G-1591 or AT2G40840 or EG10561

612. _RXN_12193
   Maltose + Linear maltodextrin -> D-Glucose  (cytosol)
   Genes: G-12578

613. _RXN_19947
   CPD0-971 -> CPD0-1027  (cytosol)
   Genes: HS08717 or YPR184W

614. _32148_RXN
   Sucrose + H2O -> Beta-D-fructose + D-Glucose  (cytosol)
   Genes: G-43901 or AT4G09510 or HS01688

615. _PHOSPHOKETOLASE_RXN
   Phosphate + D-Xylulose 5-phosphate -> H2O + Glyceraldehyde 3-phosphate + Acetyl phosphate  (cytosol)
   Genes: G-9941 or G-9717 or G-9716

616. _RXN_16629
   Octadecenoyl-[acp] + Malonyl-[acyl-carrier protein] + H+ <-> 11Z-3-oxo-icos-11-enoyl-ACPs + Acyl carrier protein + CO2  (cytosol)
   Genes: G-44012

617. _RXN_16630
   11Z-3-oxo-icos-11-enoyl-ACPs + NADPH + H+ <-> 3R-11Z-3-hydroxy-icos-11-enoyl-ACPs + NADP+  (cytosol)
   Genes: G-44013

618. _RXN_16631
   3R-11Z-3-hydroxy-icos-11-enoyl-ACPs <-> 2E-11Z-icosa-2-11-dienoyl-ACPs + H2O  (cytosol)
   Genes: G-44009

619. _RXN_16632
   2E-11Z-icosa-2-11-dienoyl-ACPs + NADH + H+ <-> 11Z-icos-11-enoyl-ACPs + NAD+  (cytosol)
   Genes: G-44014

620. _RXN_16625
   7Z-hexadec-7-enoyl-ACPs + Malonyl-[acyl-carrier protein] + H+ <-> 9Z-3-oxo-octadec-9-enoyl-ACPs + Acyl carrier protein + CO2  (cytosol)
   Genes: G-44012

621. _RXN_16626
   9Z-3-oxo-octadec-9-enoyl-ACPs + NADPH + H+ <-> 3R-9Z-3-hydroxy-octadec-9-enoyl-ACPs + NADP+  (cytosol)
   Genes: G-44013

622. _RXN_16627
   3R-9Z-3-hydroxy-octadec-9-enoyl-ACPs <-> 2E-9Z-octadeca-2-9-dienoyl-ACPs + H2O  (cytosol)
   Genes: G-44009

623. _RXN_16628
   2E-9Z-octadeca-2-9-dienoyl-ACPs + NADH + H+ <-> Octadecenoyl-[acp] + NAD+  (cytosol)
   Genes: G-44014

624. _RXN_16621
   5Z-tetradec-5-enoyl-ACPs + Malonyl-[acyl-carrier protein] + H+ <-> 7Z-3-oxo-hexadec-7-enoyl-ACPs + Acyl carrier protein + CO2  (cytosol)
   Genes: G-44012

625. _RXN_16622
   7Z-3-oxo-hexadec-7-enoyl-ACPs + NADPH + H+ <-> 3R-7Z-3-hydroxy-hexadec-7-enoyl-ACPs + NADP+  (cytosol)
   Genes: G-44013

626. _RXN_16623
   3R-7Z-3-hydroxy-hexadec-7-enoyl-ACPs <-> 2E-7Z-hexadeca-2-7-dienoyl-ACPs + H2O  (cytosol)
   Genes: G-44009

627. _RXN_16624
   2E-7Z-hexadeca-2-7-dienoyl-ACPs + NADH + H+ <-> 7Z-hexadec-7-enoyl-ACPs + NAD+  (cytosol)
   Genes: G-44014

628. _RXN_16615
   3Z-dodec-3-enoyl-ACPs + Malonyl-[acyl-carrier protein] + H+ <-> 5Z-3-oxo-tetradec-5-enoyl-ACPs + Acyl carrier protein + CO2  (cytosol)
   Genes: G-44012

629. _RXN_16616
   5Z-3-oxo-tetradec-5-enoyl-ACPs + NADPH + H+ <-> 3R-5Z-3-hydroxy-tetradec-5-enoyl-ACPs + NADP+  (cytosol)
   Genes: G-44013

630. _RXN_16619
   3R-5Z-3-hydroxy-tetradec-5-enoyl-ACPs <-> 2E-5Z-tetradeca-2-5-dienoyl-ACPs + H2O  (cytosol)
   Genes: G-44009

631. _RXN_16620
   2E-5Z-tetradeca-2-5-dienoyl-ACPs + NADH + H+ <-> 5Z-tetradec-5-enoyl-ACPs + NAD+  (cytosol)
   Genes: G-44014

632. _RXN0_2141
   Cis-delta-3-decenoyl-ACPs + Malonyl-[acyl-carrier protein] + H+ <-> a (5Z)-3-oxo-dodec-5-enoyl-[acp] + Acyl carrier protein + CO2  (cytosol)
   Genes: G-44022 or HP0558 or EG10274

633. _RXN1G_4143
   a trans-keto-C61-meroacyl-[acp] + ATP + H2O <-> CPD1G-408 + Diphosphate + Acyl carrier protein  (cytosol)
   Genes: G185E-8097

634. _RXN1G_4142
   a cis-keto-C60-meroacyl-[acp] + ATP + H2O <-> CPD1G-360 + Diphosphate + Acyl carrier protein  (cytosol)
   Genes: G185E-8097

635. _RXN1G_4141
   a trans-methoxy-C60-meroacyl-[acp] + ATP + H2O <-> CPD1G-252 + Diphosphate + Acyl carrier protein  (cytosol)
   Genes: G185E-8097

636. _RXN1G_4140
   a cis-methoxy-C59-meroacyl-[acp] + ATP + H2O <-> CPD1G-204 + Diphosphate + Acyl carrier protein  (cytosol)
   Genes: G185E-8097

637. _RXN1G_3993
   a C52-alpha-meroacyl-[acp] + ATP + H2O <-> CPD1G-124 + Diphosphate + Acyl carrier protein  (cytosol)
   Genes: G185E-8097

638. _RXN1G_582
   a cis,cis-delta19-37-C56:2-[acp] + Malonyl-[acyl-carrier protein] + H+ <-> a cis,cis-delta21,39-3-oxo-C58:2-[acp] + Acyl carrier protein + CO2  (cytosol)
   Genes: G185E-6462

639. _RXN1G_374
   a cis,cis-delta17,35-C54:2-[acp] + Malonyl-[acyl-carrier protein] + H+ <-> a cis,cis-delta19,37-3-oxo-C56:2-[acp] + Acyl carrier protein + CO2  (cytosol)
   Genes: G185E-6462

640. _RXN1G_1212
   a cis,cis-delta13,31-C50:2-[acp] + Malonyl-[acyl-carrier protein] + H+ <-> a cis,cis-delta15,33-3-oxo-C52:2-[acp] + Acyl carrier protein + CO2  (cytosol)
   Genes: G185E-6462